Carbon fixation pathways in prokaryotes in Mesotoga prima MesG1.Ag.4.2
Subsystem of Path2Models BMID000000142744, a genome-scale metabolic model of Mesotoga prima MesG1.Ag.4.2. It holds 16 reactions and 33 genes.
The model assigns no subsystems; reactions are grouped by the KEGG pathway of their KEGG reaction, so a group may be only a fragment of its pathway. Arrows are two-way because the pipeline did not curate directions.

1. (S)-malate hydro-lyase (fumarate-forming), EC 4.2.1.2
   H2O + fumarate(2-) ⇌ (S)-malate  (intracellular)
   Genes: THEBA_RS06930 [Theba_1370] or THEBA_RS06935 [Theba_1371]

2. Acetyl-CoA:acetyl-CoA C-acetyltransferase, EC 2.3.1.16, 2.3.1.9
   CoA + acetoacetyl-CoA(4-) ⇌ 2 acetyl-CoA(4-)  (intracellular)
   Genes: THEBA_RS07100 [Theba_1404]

3. acetyl-CoA:phosphate acetyltransferase, EC 2.3.1.8
   CoA + acetyl phosphate(2-) ⇌ acetyl-CoA(4-) + phosphate  (intracellular)
   Genes: pduL [Theba_0782]

4. pyruvate:ferredoxin 2-oxidoreductase (CoA-acetylating), EC 1.2.7.-, 1.2.7.1
   H(+) + CO(2) + reduced ferredoxin + acetyl-CoA(4-) ⇌ CoA + oxidized ferredoxin + pyruvate  (intracellular)
   Genes: lpdA [Theba_0608] or nifJ [Theba_1954]

5. 2-oxoglutarate:ferredoxin oxidoreductase (decarboxylating), EC 1.2.7.3
   2 H(+) + CO(2) + 2 reduced ferredoxin + succinyl-CoA(5-) ⇌ CoA + 2 oxidized ferredoxin + 2-oxoglutarate  (intracellular)
   Genes: THEBA_RS02525 [Theba_0478] or THEBA_RS02530 [Theba_0479] or THEBA_RS04305 [Theba_0839] or THEBA_RS04310 [Theba_0840] or THEBA_RS05475 [Theba_1075] or THEBA_RS05480 [Theba_1076] or THEBA_RS06970 [Theba_1378] or THEBA_RS06975 [Theba_1379] or THEBA_RS06980 [Theba_1380] or THEBA_RS06985 [Theba_1381] or lpdA [Theba_0608]

6. carbon-monoxide,water:ferredoxin oxidoreductase, EC 1.2.7.4
   CO(2) + reduced ferredoxin ⇌ oxidized ferredoxin + H2O + carbon monoxide(1+)  (intracellular)
   Genes: THEBA_RS04755 [Theba_0935] or THEBA_RS06665 [Theba_1318] or THEBA_RS06670 [Theba_1319]

7. ATP:pyruvate,phosphate phosphotransferase, EC 2.7.9.1
   pyruvate + ATP + phosphate ⇌ H(+) + diphosphate(3-) + AMP + phosphoenolpyruvate  (intracellular)
   Genes: ppdK [Theba_0476]

8. phosphate:oxaloacetate carboxy-lyase (adding phosphate;phosphoenolpyruvate-forming), EC 4.1.1.31
   H(+) + oxaloacetate + phosphate ⇌ CO(2) + H2O + phosphoenolpyruvate  (intracellular)
   Genes: THEBA_RS10250 [Theba_2051]

9. ATP:pyruvate,water phosphotransferase, EC 2.7.9.2
   H2O + pyruvate + ATP ⇌ 2 H(+) + AMP + phosphoenolpyruvate + phosphate  (intracellular)
   Genes: THEBA_RS09240 [Theba_1839] or pyk [Theba_2217]

10. Pyruvate:carbon-dioxide ligase (ADP-forming), EC 6.4.1.1
   pyruvate + ATP + bicarbonate ⇌ H(+) + oxaloacetate + ADP + phosphate  (intracellular)
   Genes: THEBA_RS02520 [Theba_0477] or THEBA_RS07460 [Theba_1475] or THEBA_RS10225 [Theba_2046]

11. (R)-Methylmalonyl-CoA CoA-carbonylmutase, EC 5.4.99.2
   succinyl-CoA(5-) ⇌ (R)-methylmalonyl-CoA(5-)  (intracellular)
   Genes: THEBA_RS07555 [Theba_1494] or THEBA_RS07560 [Theba_1495]

12. Methylmalonyl-CoA epimerase, EC 5.1.99.1
   (R)-methylmalonyl-CoA(5-) ⇌ (S)-methylmalonyl-CoA(5-)  (intracellular)
   Genes: mce [Theba_1497]

13. ATP:acetate phosphotransferase, EC 2.7.2.1, 2.7.2.15
   acetyl phosphate(2-) + ADP ⇌ acetate + ATP  (intracellular)
   Genes: THEBA_RS02280 [Theba_0428]

14. 5,10-methylenetetrahydrofolate:NADP+ oxidoreductase, EC 1.5.1.5
   (6R)-5,10-methylenetetrahydrofolate + NADP(+) ⇌ (6R)-5,10-methenyltetrahydrofolate + NADPH  (intracellular)
   Genes: THEBA_RS04500 [Theba_0884]

15. 5,10-Methenyltetrahydrofolate 5-hydrolase (decyclizing), EC 3.5.4.9, 6.3.4.3
   H2O + (6R)-5,10-methenyltetrahydrofolate ⇌ H(+) + 10-formyltetrahydrofolate(2-)  (intracellular)
   Genes: THEBA_RS04500 [Theba_0884]

16. Formate:tetrahydrofolate ligase (ADP-forming), EC 3.5.4.9, 6.3.4.3
   ATP + formate + (6S)-5,6,7,8-tetrahydrofolate ⇌ 10-formyltetrahydrofolate(2-) + ADP + phosphate  (intracellular)
   Genes: THEBA_RS04505 [Theba_0885] or THEBA_RS00370 [Theba_0050]